Glycerophospholipid Metabolism in an organism that the file does not name (part 2 of 2)
Subsystem of OptFlux repository model iPC815, a genome-scale metabolic model of an organism that the file does not name. It holds 205 reactions and 16 genes.

106. Phosphatidate phosphatase (periplasmic; n-C12:0) (PAPA120pp)
   1;2-didodecanoyl-sn-glycerol 3-phosphate + H2O -> Phosphate + 1;2-Diacyl-sn-glycerol (didodecanoyl; n-C12:0)  (periplasm)
   Genes: YPO2223

107. Phospholipase A2 (phosphatidate; n-C16:0) (periplasm) (PLIPA2A160pp), EC 3.1.1.4
   1;2-dihexadecanoyl-sn-glycerol 3-phosphate + H2O -> 1-hexadecanoyl-sn-glycerol 3-phosphate + H+ + Hexadecanoate (n-C16:0)  (periplasm)
   Genes: YPO3834

108. Lysophospholipase L1 (2-acylglycerophosphotidate; n-C16:0) (periplasm) (LPLIPAL1A160pp), EC 3.1.1.5
   1-hexadecanoyl-sn-glycerol 3-phosphate + H2O -> H+ + Glycerol 3-phosphate + Hexadecanoate (n-C16:0)  (periplasm)
   Genes: YPO3080

109. Phosphatidate phosphatase (periplasmic; n-C18:1) (PAPA181pp)
   1;2-dioctadec-11-enoyl-sn-glycerol 3-phosphate + H2O -> Phosphate + 1;2-Diacyl-sn-glycerol (dioctadec-11-enoyl; n-C18:1)  (periplasm)
   Genes: YPO2223

110. Phospholipase A2 (phosphatidylethanolamine; n-C16:1) (periplasm) (PLIPA2E161pp)
   phosphatidylethanolamine (dihexadec-9enoyl; n-C16:1) + H2O -> 1-Acyl-sn-glycero-3-phosphoethanolamine (n-C16:1) + Hexadecenoate (n-C16:1) + H+  (periplasm)
   Genes: YPO3834

111. Lysophospholipase L1 (2-acylglycerophosphoethanolamine; n-C16:1) (periplasm) (LPLIPAL1E161pp)
   1-Acyl-sn-glycero-3-phosphoethanolamine (n-C16:1) + H2O -> sn-Glycero-3-phosphoethanolamine + Hexadecenoate (n-C16:1) + H+  (periplasm)
   Genes: YPO3080

112. Phospholipase A1 (phosphatidate; n-C16:1) (periplasm) (PLIPA1A161pp)
   H2O + 1;2-dihexadec-9-enoyl-sn-glycerol 3-phosphate -> 2-hexadec-9-enoyl-sn-glycerol 3-phosphate + Hexadecenoate (n-C16:1)  (periplasm)
   Genes: YPO3834

113. Phospholipase A1 (phosphatidylethanolamine; n-C14:0) (periplasm) (PLIPA1E140pp)
   phosphatidylethanolamine (ditetradecanoyl; n-C14:0) + H2O -> 2-Acyl-sn-glycero-3-phosphoethanolamine (n-C14:0) + H+ + tetradecanoate (n-C14:0)  (periplasm)
   Genes: YPO3834

114. Phospholipase A2 (phosphatidate; n-C12:0) (periplasm) (PLIPA2A120pp), EC 3.1.1.4
   1;2-didodecanoyl-sn-glycerol 3-phosphate + H2O -> 1-dodecanoyl-sn-glycerol 3-phosphate + Dodecanoate (n-C12:0) + H+  (periplasm)
   Genes: YPO3834

115. Lysophospholipase L1 (2-acylglycerophosphotidate; n-C12:0) (periplasm) (LPLIPAL1A120pp), EC 3.1.1.5
   1-dodecanoyl-sn-glycerol 3-phosphate + H2O -> Dodecanoate (n-C12:0) + H+ + Glycerol 3-phosphate  (periplasm)
   Genes: YPO3080

116. Phosphatidate phosphatase (periplasmic; n-C16:1) (PAPA161pp)
   H2O + 1;2-dihexadec-9-enoyl-sn-glycerol 3-phosphate -> Phosphate + 1;2-Diacyl-sn-glycerol (dihexadec-9-enoyl; n-C16:1)  (periplasm)
   Genes: YPO2223

117. Phospholipase A1 (phosphatidate; n-C18:1) (periplasm) (PLIPA1A181pp)
   1;2-dioctadec-11-enoyl-sn-glycerol 3-phosphate + H2O -> 2-octadec-11-enoyl-sn-glycerol 3-phosphate + octadecenoate (n-C18:1)  (periplasm)
   Genes: YPO3834

118. Phospholipase A1 (phosphatidate; n-C12:0) (periplasm) (PLIPA1A120pp), EC 3.1.1.32
   1;2-didodecanoyl-sn-glycerol 3-phosphate + H2O -> Dodecanoate (n-C12:0) + 2-dodecanoyl-sn-glycerol 3-phosphate  (periplasm)
   Genes: YPO3834

119. Phospholipase A1 (phosphatidylethanolamine; n-C18:0) (periplasm) (PLIPA1E180pp), EC 3.1.1.32
   H2O + phosphatidylethanolamine (dioctadecanoyl; n-C18:0) -> 2-Acyl-sn-glycero-3-phosphoethanolamine (n-C18:0) + octadecanoate (n-C18:0) + H+  (periplasm)
   Genes: YPO3834

120. Lysophospholipase L2 (2-acylglycerophosphoethanolamine; n-C18:0) (LPLIPAL2E180), EC 3.1.1.5
   H2O + 2-Acyl-sn-glycero-3-phosphoethanolamine (n-C18:0) -> H+ + octadecanoate (n-C18:0) + sn-Glycero-3-phosphoethanolamine  (cytosol)
   Genes: YPO3830

121. 2-acyl-glycerophospho-ethanolamine acyltransferase (n-C18:0) (2AGPEAT180), EC 2.3.1.40
   ATP + octadecanoate (n-C18:0) + 2-Acyl-sn-glycero-3-phosphoethanolamine (n-C18:0) -> AMP + Diphosphate + phosphatidylethanolamine (dioctadecanoyl; n-C18:0)  (cytosol)
   Genes: YPO0793

122. 2-acyl-glycerophospho-glycerol acyltransferase (n-C18:0) (2AGPGAT180)
   ATP + 2-Acyl-sn-glycero-3-phosphoglycerol (n-C18:0) + octadecanoate (n-C18:0) -> AMP + Diphosphate + Phosphatidylglycerol (dioctadecanoyl; n-C18:0)  (cytosol)
   Genes: YPO0793

123. Lysophospholipase L2 (2-acylglycerophosphoethanolamine; n-C18:1) (LPLIPAL2E181)
   2-Acyl-sn-glycero-3-phosphoethanolamine (n-C18:1) + H2O -> H+ + octadecenoate (n-C18:1) + sn-Glycero-3-phosphoethanolamine  (cytosol)
   Genes: YPO3830

124. 2-acyl-glycerophospho-ethanolamine acyltransferase (n-C18:1) (2AGPEAT181)
   ATP + 2-Acyl-sn-glycero-3-phosphoethanolamine (n-C18:1) + octadecenoate (n-C18:1) -> AMP + Diphosphate + phosphatidylethanolamine (dioctadec-11-enoyl; n-C18:1)  (cytosol)
   Genes: YPO0793

125. 2-acyl-glycerophospho-glycerol acyltransferase (n-C18:1) (2AGPGAT181)
   ATP + octadecenoate (n-C18:1) + 2-Acyl-sn-glycero-3-phosphoglycerol (n-C18:1) -> AMP + Diphosphate + Phosphatidylglycerol (dioctadec-11-enoyl; n-C18:1)  (cytosol)
   Genes: YPO0793

126. phosphatidylglycerol phosphate phosphatase (periplasm; n-C16:1) (PGPP161pp), EC 3.1.3.27
   Phosphatidylglycerophosphate (dihexadec-9-enoyl; n-C16:1) + H2O -> Phosphatidylglycerol (dihexadec-9-enoyl; n-C16:1) + Phosphate  (periplasm)
   Genes: YPO2223 or YPO3179

127. Phospholipase A1 (phosphatidylglycerol; n-C16:1) (periplasm) (PLIPA1G161pp)
   Phosphatidylglycerol (dihexadec-9-enoyl; n-C16:1) + H2O -> Hexadecenoate (n-C16:1) + 2-Acyl-sn-glycero-3-phosphoglycerol (n-C16:1) + H+  (periplasm)
   Genes: YPO3834

128. Phospholipase A2 (phosphatidylglycerol; n-C16:1) (periplasm) (PLIPA2G161pp)
   Phosphatidylglycerol (dihexadec-9-enoyl; n-C16:1) + H2O -> 1-Acyl-sn-glycero-3-phosphoglycerol (n-C16:1) + Hexadecenoate (n-C16:1) + H+  (periplasm)
   Genes: YPO3834

129. Lysophospholipase L1 (2-acylglycerophosphoglycerol; n-C16:1) (periplasm) (LPLIPAL1G161pp)
   1-Acyl-sn-glycero-3-phosphoglycerol (n-C16:1) + H2O -> Hexadecenoate (n-C16:1) + H+ + Glycerophosphoglycerol  (periplasm)
   Genes: YPO3080

130. Lysophospholipase L2 (2-acylglycerophosphoethanolamine; n-C16:0) (LPLIPAL2E160), EC 3.1.1.5
   2-Acyl-sn-glycero-3-phosphoethanolamine (n-C16:0) + H2O -> H+ + Hexadecanoate (n-C16:0) + sn-Glycero-3-phosphoethanolamine  (cytosol)
   Genes: YPO3830

131. 2-acyl-glycerophospho-ethanolamine acyltransferase (n-C16:0) (2AGPEAT160), EC 2.3.1.40
   ATP + Hexadecanoate (n-C16:0) + 2-Acyl-sn-glycero-3-phosphoethanolamine (n-C16:0) -> AMP + Diphosphate + phosphatidylethanolamine (dihexadecanoyl; n-C16:0)  (cytosol)
   Genes: YPO0793

132. 2-acyl-glycerophospho-glycerol acyltransferase (n-C16:0) (2AGPGAT160)
   Hexadecanoate (n-C16:0) + ATP + 2-Acyl-sn-glycero-3-phosphoglycerol (n-C16:0) -> AMP + Diphosphate + Phosphatidylglycerol (dihexadecanoyl; n-C16:0)  (cytosol)
   Genes: YPO0793

133. Lysophospholipase L2 (2-acylglycerophosphoethanolamine; n-C16:1) (LPLIPAL2E161)
   2-Acyl-sn-glycero-3-phosphoethanolamine (n-C16:1) + H2O -> Hexadecenoate (n-C16:1) + H+ + sn-Glycero-3-phosphoethanolamine  (cytosol)
   Genes: YPO3830

134. 2-acyl-glycerophospho-ethanolamine acyltransferase (n-C16:1) (2AGPEAT161)
   Hexadecenoate (n-C16:1) + ATP + 2-Acyl-sn-glycero-3-phosphoethanolamine (n-C16:1) -> AMP + Diphosphate + phosphatidylethanolamine (dihexadec-9enoyl; n-C16:1)  (cytosol)
   Genes: YPO0793

135. 2-acyl-glycerophospho-glycerol acyltransferase (n-C16:1) (2AGPGAT161)
   Hexadecenoate (n-C16:1) + ATP + 2-Acyl-sn-glycero-3-phosphoglycerol (n-C16:1) -> Phosphatidylglycerol (dihexadec-9-enoyl; n-C16:1) + AMP + Diphosphate  (cytosol)
   Genes: YPO0793

136. Lysophospholipase L2 (2-acylglycerophosphoethanolamine; n-C14:0) (LPLIPAL2E140)
   2-Acyl-sn-glycero-3-phosphoethanolamine (n-C14:0) + H2O -> H+ + sn-Glycero-3-phosphoethanolamine + tetradecanoate (n-C14:0)  (cytosol)
   Genes: YPO3830

137. 2-acyl-glycerophospho-ethanolamine acyltransferase (n-C14:0) (2AGPEAT140)
   ATP + 2-Acyl-sn-glycero-3-phosphoethanolamine (n-C14:0) + tetradecanoate (n-C14:0) -> AMP + Diphosphate + phosphatidylethanolamine (ditetradecanoyl; n-C14:0)  (cytosol)
   Genes: YPO0793

138. 2-acyl-glycerophospho-glycerol acyltransferase (n-C14:0) (2AGPGAT140)
   ATP + 2-Acyl-sn-glycero-3-phosphoglycerol (n-C14:0) + tetradecanoate (n-C14:0) -> AMP + Diphosphate + Phosphatidylglycerol (ditetradecanoyl; n-C14:0)  (cytosol)
   Genes: YPO0793

139. Lysophospholipase L2 (2-acylglycerophosphoethanolamine; n-C14:1) (LPLIPAL2E141)
   2-Acyl-sn-glycero-3-phosphoethanolamine (n-C14:1) + H2O -> H+ + tetradecenoate (n-C14:1) + sn-Glycero-3-phosphoethanolamine  (cytosol)
   Genes: YPO3830

140. 2-acyl-glycerophospho-ethanolamine acyltransferase (n-C14:1) (2AGPEAT141)
   ATP + 2-Acyl-sn-glycero-3-phosphoethanolamine (n-C14:1) + tetradecenoate (n-C14:1) -> AMP + phosphatidylethanolamine (ditetradec-7-enoyl; n-C14:1) + Diphosphate  (cytosol)
   Genes: YPO0793

141. 2-acyl-glycerophospho-glycerol acyltransferase (n-C14:1) (2AGPGAT141)
   ATP + tetradecenoate (n-C14:1) + 2-Acyl-sn-glycero-3-phosphoglycerol (n-C14:1) -> AMP + Phosphatidylglycerol (ditetradec-7-enoyl; n-C14:1) + Diphosphate  (cytosol)
   Genes: YPO0793

142. Lysophospholipase L2 (2-acylglycerophosphoethanolamine; n-C12:0) (LPLIPAL2E120)
   2-Acyl-sn-glycero-3-phosphoethanolamine (n-C12:0) + H2O -> H+ + Dodecanoate (n-C12:0) + sn-Glycero-3-phosphoethanolamine  (cytosol)
   Genes: YPO3830

143. 2-acyl-glycerophospho-ethanolamine acyltransferase (n-C12:0) (2AGPEAT120)
   ATP + Dodecanoate (n-C12:0) + 2-Acyl-sn-glycero-3-phosphoethanolamine (n-C12:0) -> AMP + Diphosphate + phosphatidylethanolamine (didodecanoyl; n-C12:0)  (cytosol)
   Genes: YPO0793

144. 2-acyl-glycerophospho-glycerol acyltransferase (n-C12:0) (2AGPGAT120)
   ATP + Dodecanoate (n-C12:0) + 2-Acyl-sn-glycero-3-phosphoglycerol (n-C12:0) -> AMP + Phosphatidylglycerol (didodecanoyl; n-C12:0) + Diphosphate  (cytosol)
   Genes: YPO0793

145. Phospholipase A2 (phosphatidylethanolamine; n-C14:1) (periplasm) (PLIPA2E141pp)
   phosphatidylethanolamine (ditetradec-7-enoyl; n-C14:1) + H2O -> 1-Acyl-sn-glycero-3-phosphoethanolamine (n-C14:1) + tetradecenoate (n-C14:1) + H+  (periplasm)
   Genes: YPO3834

146. Lysophospholipase L1 (2-acylglycerophosphoethanolamine; n-C14:1) (periplasm) (LPLIPAL1E141pp)
   1-Acyl-sn-glycero-3-phosphoethanolamine (n-C14:1) + H2O -> sn-Glycero-3-phosphoethanolamine + tetradecenoate (n-C14:1) + H+  (periplasm)
   Genes: YPO3080

147. Phospholipase A1 (phosphatidate; n-C16:0) (periplasm) (PLIPA1A160pp), EC 3.1.1.32
   1;2-dihexadecanoyl-sn-glycerol 3-phosphate + H2O -> 2-hexadecanoyl-sn-glycerol 3-phosphate + Hexadecanoate (n-C16:0)  (periplasm)
   Genes: YPO3834

148. Phospholipase A2 (phosphatidate; n-C14:0) (periplasm) (PLIPA2A140pp), EC 3.1.1.4
   1;2-ditetradecanoyl-sn-glycerol 3-phosphate + H2O -> 1-tetradecanoyl-sn-glycerol 3-phosphate + H+ + tetradecanoate (n-C14:0)  (periplasm)
   Genes: YPO3834

149. Lysophospholipase L1 (2-acylglycerophosphotidate; n-C14:0) (periplasm) (LPLIPAL1A140pp), EC 3.1.1.5
   1-tetradecanoyl-sn-glycerol 3-phosphate + H2O -> H+ + tetradecanoate (n-C14:0) + Glycerol 3-phosphate  (periplasm)
   Genes: YPO3080

150. Phospholipase A1 (phosphatidate; n-C14:0) (periplasm) (PLIPA1A140pp), EC 3.1.1.32
   1;2-ditetradecanoyl-sn-glycerol 3-phosphate + H2O -> 2-tetradecanoyl-sn-glycerol 3-phosphate + tetradecanoate (n-C14:0)  (periplasm)
   Genes: YPO3834

151. Lysophospholipase L2 (2-acylglycerophosphotidate; n-C18:1) (LPLIPAL2A181)
   2-octadec-11-enoyl-sn-glycerol 3-phosphate + H2O -> 2 H+ + Glycerol 3-phosphate + octadecenoate (n-C18:1)  (cytosol)
   Genes: YPO3830

152. Lysophospholipase L2 (2-acylglycerophosphotidate; n-C18:0) (LPLIPAL2A180), EC 3.1.1.5
   H2O + 2-octadecanoyl-sn-glycerol 3-phosphate -> 2 H+ + Glycerol 3-phosphate + octadecanoate (n-C18:0)  (cytosol)
   Genes: YPO3830

153. Lysophospholipase L2 (2-acylglycerophosphotidate; n-C16:1) (LPLIPAL2A161)
   2-hexadec-9-enoyl-sn-glycerol 3-phosphate + H2O -> Hexadecenoate (n-C16:1) + 2 H+ + Glycerol 3-phosphate  (cytosol)
   Genes: YPO3830

154. Lysophospholipase L2 (2-acylglycerophosphotidate; n-C16:0) (LPLIPAL2A160), EC 3.1.1.5
   2-hexadecanoyl-sn-glycerol 3-phosphate + H2O -> 2 H+ + Hexadecanoate (n-C16:0) + Glycerol 3-phosphate  (cytosol)
   Genes: YPO3830

155. Phospholipase A1 (phosphatidylethanolamine; n-C18:1) (periplasm) (PLIPA1E181pp)
   phosphatidylethanolamine (dioctadec-11-enoyl; n-C18:1) + H2O -> 2-Acyl-sn-glycero-3-phosphoethanolamine (n-C18:1) + octadecenoate (n-C18:1) + H+  (periplasm)
   Genes: YPO3834

156. Phospholipase A1 (phosphatidylethanolamine; n-C12:0) (periplasm) (PLIPA1E120pp)
   H2O + phosphatidylethanolamine (didodecanoyl; n-C12:0) -> Dodecanoate (n-C12:0) + 2-Acyl-sn-glycero-3-phosphoethanolamine (n-C12:0) + H+  (periplasm)
   Genes: YPO3834

157. Phospholipase A2 (phosphatidate; n-C14:1) (periplasm) (PLIPA2A141pp), EC 3.1.1.4
   H2O + 1;2-ditetradec-7-enoyl-sn-glycerol 3-phosphate -> 1-tetradec-7-enoyl-sn-glycerol 3-phosphate + tetradecenoate (n-C14:1) + H+  (periplasm)
   Genes: YPO3834

158. Lysophospholipase L1 (2-acylglycerophosphotidate; n-C14:1) (periplasm) (LPLIPAL1A141pp), EC 3.1.1.5
   1-tetradec-7-enoyl-sn-glycerol 3-phosphate + H2O -> tetradecenoate (n-C14:1) + H+ + Glycerol 3-phosphate  (periplasm)
   Genes: YPO3080

159. Lysophospholipase L2 (2-acylglycerophosphoglycerol; n-C12:0) (LPLIPAL2G120)
   H2O + 2-Acyl-sn-glycero-3-phosphoglycerol (n-C12:0) -> H+ + Dodecanoate (n-C12:0) + Glycerophosphoglycerol  (cytosol)
   Genes: YPO3830

160. phosphatidylglycerol phosphate phosphatase (periplasm; n-C14:0) (PGPP120pp), EC 3.1.3.27
   Phosphatidylglycerophosphate (didodecanoyl; n-C12:0) + H2O -> Phosphate + Phosphatidylglycerol (didodecanoyl; n-C12:0)  (periplasm)
   Genes: YPO2223 or YPO3179

161. Phospholipase A1 (phosphatidylglycerol; n-C12:0) (periplasm) (PLIPA1G120pp)
   H2O + Phosphatidylglycerol (didodecanoyl; n-C12:0) -> Dodecanoate (n-C12:0) + 2-Acyl-sn-glycero-3-phosphoglycerol (n-C12:0) + H+  (periplasm)
   Genes: YPO3834

162. Phospholipase A2 (phosphatidylglycerol; n-C12:0) (periplasm) (PLIPA2G120pp)
   H2O + Phosphatidylglycerol (didodecanoyl; n-C12:0) -> Dodecanoate (n-C12:0) + 1-Acyl-sn-glycero-3-phosphoglycerol (n-C12:0) + H+  (periplasm)
   Genes: YPO3834

163. Lysophospholipase L1 (2-acylglycerophosphoglycerol; n-C12:0) (periplasm) (LPLIPAL1G120pp)
   1-Acyl-sn-glycero-3-phosphoglycerol (n-C12:0) + H2O -> Dodecanoate (n-C12:0) + H+ + Glycerophosphoglycerol  (periplasm)
   Genes: YPO3080

164. Phospholipase A2 (phosphatidylethanolamine; n-C14:0) (periplasm) (PLIPA2E140pp)
   phosphatidylethanolamine (ditetradecanoyl; n-C14:0) + H2O -> 1-Acyl-sn-glycero-3-phosphoethanolamine (n-C14:0) + H+ + tetradecanoate (n-C14:0)  (periplasm)
   Genes: YPO3834

165. Lysophospholipase L1 (2-acylglycerophosphoethanolamine; n-C14:0) (periplasm) (LPLIPAL1E140pp)
   1-Acyl-sn-glycero-3-phosphoethanolamine (n-C14:0) + H2O -> sn-Glycero-3-phosphoethanolamine + tetradecanoate (n-C14:0) + H+  (periplasm)
   Genes: YPO3080

166. phosphatidylglycerol phosphate phosphatase (periplasm; n-C14:1) (PGPP141pp)
   Phosphatidylglycerophosphate (ditetradec-7-enoyl; n-C14:1) + H2O -> Phosphate + Phosphatidylglycerol (ditetradec-7-enoyl; n-C14:1)  (periplasm)
   Genes: YPO3179 or YPO2223

167. Phospholipase A1 (phosphatidylglycerol; n-C14:1) (periplasm) (PLIPA1G141pp)
   H2O + Phosphatidylglycerol (ditetradec-7-enoyl; n-C14:1) -> tetradecenoate (n-C14:1) + H+ + 2-Acyl-sn-glycero-3-phosphoglycerol (n-C14:1)  (periplasm)
   Genes: YPO3834

168. Phospholipase A2 (phosphatidylglycerol; n-C14:1) (periplasm) (PLIPA2G141pp)
   H2O + Phosphatidylglycerol (ditetradec-7-enoyl; n-C14:1) -> tetradecenoate (n-C14:1) + H+ + 1-Acyl-sn-glycero-3-phosphoglycerol (n-C14:1)  (periplasm)
   Genes: YPO3834

169. Lysophospholipase L1 (2-acylglycerophosphoglycerol; n-C14:1) (periplasm) (LPLIPAL1G141pp)
   H2O + 1-Acyl-sn-glycero-3-phosphoglycerol (n-C14:1) -> tetradecenoate (n-C14:1) + H+ + Glycerophosphoglycerol  (periplasm)
   Genes: YPO3080

170. Phosphatidate phosphatase (periplasmic; n-C14:1) (PAPA141pp)
   H2O + 1;2-ditetradec-7-enoyl-sn-glycerol 3-phosphate -> 1;2-Diacyl-sn-glycerol (ditetradec-7-enoyl; n-C14:1) + Phosphate  (periplasm)
   Genes: YPO2223

171. Lysophospholipase L2 (2-acylglycerophosphotidate; n-C14:0) (LPLIPAL2A140), EC 3.1.1.5
   2-tetradecanoyl-sn-glycerol 3-phosphate + H2O -> 2 H+ + Glycerol 3-phosphate + tetradecanoate (n-C14:0)  (cytosol)
   Genes: YPO3830

172. Lysophospholipase L2 (2-acylglycerophosphotidate; n-C14:1) (LPLIPAL2A141), EC 3.1.1.5
   2-tetradec-7-enoyl-sn-glycerol 3-phosphate + H2O -> 2 H+ + Glycerol 3-phosphate + tetradecenoate (n-C14:1)  (cytosol)
   Genes: YPO3830

173. Lysophospholipase L2 (2-acylglycerophosphotidate; n-C12:0) (LPLIPAL2A120), EC 3.1.1.5
   2-dodecanoyl-sn-glycerol 3-phosphate + H2O -> 2 H+ + Glycerol 3-phosphate + Dodecanoate (n-C12:0)  (cytosol)
   Genes: YPO3830

174. phosphatidylglycerol phosphate phosphatase (periplasm; n-C18:0) (PGPP180pp), EC 3.1.3.27
   Phosphatidylglycerophosphate (dioctadecanoyl; n-C18:0) + H2O -> Phosphate + Phosphatidylglycerol (dioctadecanoyl; n-C18:0)  (periplasm)
   Genes: YPO2223 or YPO3179

175. Phospholipase A2 (phosphatidylglycerol; n-C18:0) (periplasm) (PLIPA2G180pp)
   H2O + Phosphatidylglycerol (dioctadecanoyl; n-C18:0) -> octadecanoate (n-C18:0) + 1-Acyl-sn-glycero-3-phosphoglycerol (n-C18:0) + H+  (periplasm)
   Genes: YPO3834

176. Lysophospholipase L1 (2-acylglycerophosphoglycerol; n-C18:0) (periplasm) (LPLIPAL1G180pp)
   1-Acyl-sn-glycero-3-phosphoglycerol (n-C18:0) + H2O -> octadecanoate (n-C18:0) + H+ + Glycerophosphoglycerol  (periplasm)
   Genes: YPO3080

177. Phospholipase A1 (phosphatidylglycerol; n-C18:0) (periplasm) (PLIPA1G180pp)
   H2O + Phosphatidylglycerol (dioctadecanoyl; n-C18:0) -> octadecanoate (n-C18:0) + H+ + 2-Acyl-sn-glycero-3-phosphoglycerol (n-C18:0)  (periplasm)
   Genes: YPO3834

178. Phospholipase A2 (phosphatidylethanolamine; n-C18:0) (periplasm) (PLIPA2E180pp)
   phosphatidylethanolamine (dioctadecanoyl; n-C18:0) + H2O -> 1-Acyl-sn-glycero-3-phosphoethanolamine (n-C18:0) + octadecanoate (n-C18:0) + H+  (periplasm)
   Genes: YPO3834

179. Lysophospholipase L1 (2-acylglycerophosphoethanolamine; n-C18:0) (periplasm) (LPLIPAL1E180pp)
   1-Acyl-sn-glycero-3-phosphoethanolamine (n-C18:0) + H2O -> sn-Glycero-3-phosphoethanolamine + octadecanoate (n-C18:0) + H+  (periplasm)
   Genes: YPO3080

180. Phospholipase A2 (phosphatidylethanolamine; n-C12:0) (periplasm) (PLIPA2E120pp)
   H2O + phosphatidylethanolamine (didodecanoyl; n-C12:0) -> 1-Acyl-sn-glycero-3-phosphoethanolamine (n-C12:0) + Dodecanoate (n-C12:0) + H+  (periplasm)
   Genes: YPO3834

181. Lysophospholipase L1 (2-acylglycerophosphoethanolamine; n-C12:0) (periplasm) (LPLIPAL1E120pp)
   1-Acyl-sn-glycero-3-phosphoethanolamine (n-C12:0) + H2O -> Dodecanoate (n-C12:0) + sn-Glycero-3-phosphoethanolamine + H+  (periplasm)
   Genes: YPO3080

182. Phospholipase A1 (phosphatidate; n-C14:1) (periplasm) (PLIPA1A141pp), EC 3.1.1.32
   H2O + 1;2-ditetradec-7-enoyl-sn-glycerol 3-phosphate -> 2-tetradec-7-enoyl-sn-glycerol 3-phosphate + tetradecenoate (n-C14:1)  (periplasm)
   Genes: YPO3834

183. Lysophospholipase L2 (2-acylglycerophosphoglycerol; n-C18:0) (LPLIPAL2G180)
   2-Acyl-sn-glycero-3-phosphoglycerol (n-C18:0) + H2O -> H+ + octadecanoate (n-C18:0) + Glycerophosphoglycerol  (cytosol)
   Genes: YPO3830

184. Lysophospholipase L2 (2-acylglycerophosphoglycerol; n-C18:1) (LPLIPAL2G181)
   H2O + 2-Acyl-sn-glycero-3-phosphoglycerol (n-C18:1) -> H+ + octadecenoate (n-C18:1) + Glycerophosphoglycerol  (cytosol)
   Genes: YPO3830

185. Lysophospholipase L2 (2-acylglycerophosphoglycerol; n-C16:0) (LPLIPAL2G160)
   H2O + 2-Acyl-sn-glycero-3-phosphoglycerol (n-C16:0) -> Hexadecanoate (n-C16:0) + H+ + Glycerophosphoglycerol  (cytosol)
   Genes: YPO3830

186. Phospholipase A2 (phosphatidate; n-C18:0) (periplasm) (PLIPA2A180pp), EC 3.1.1.4
   H2O + 1;2-dioctadecanoyl-sn-glycerol 3-phosphate -> 1-octadecanoyl-sn-glycerol 3-phosphate + octadecanoate (n-C18:0) + H+  (periplasm)
   Genes: YPO3834

187. Lysophospholipase L1 (2-acylglycerophosphotidate; n-C18:0) (periplasm) (LPLIPAL1A180pp), EC 3.1.1.5
   1-octadecanoyl-sn-glycerol 3-phosphate + H2O -> octadecanoate (n-C18:0) + H+ + Glycerol 3-phosphate  (periplasm)
   Genes: YPO3080

188. Lysophospholipase L2 (2-acylglycerophosphoglycerol; n-C16:1) (LPLIPAL2G161)
   2-Acyl-sn-glycero-3-phosphoglycerol (n-C16:1) + H2O -> Hexadecenoate (n-C16:1) + H+ + Glycerophosphoglycerol  (cytosol)
   Genes: YPO3830

189. Lysophospholipase L2 (2-acylglycerophosphoglycerol; n-C14:0) (LPLIPAL2G140)
   2-Acyl-sn-glycero-3-phosphoglycerol (n-C14:0) + H2O -> H+ + Glycerophosphoglycerol + tetradecanoate (n-C14:0)  (cytosol)
   Genes: YPO3830

190. Lysophospholipase L2 (2-acylglycerophosphoglycerol; n-C14:1) (LPLIPAL2G141)
   2-Acyl-sn-glycero-3-phosphoglycerol (n-C14:1) + H2O -> H+ + tetradecenoate (n-C14:1) + Glycerophosphoglycerol  (cytosol)
   Genes: YPO3830

191. phosphatidylglycerol phosphate phosphatase (periplasm; n-C18:1) (PGPP181pp), EC 3.1.3.27
   Phosphatidylglycerophosphate (dioctadec-11-enoyl; n-C18:1) + H2O -> Phosphate + Phosphatidylglycerol (dioctadec-11-enoyl; n-C18:1)  (periplasm)
   Genes: YPO3179 or YPO2223

192. Phospholipase A2 (phosphatidylglycerol; n-C18:1) (periplasm) (PLIPA2G181pp)
   Phosphatidylglycerol (dioctadec-11-enoyl; n-C18:1) + H2O -> 1-Acyl-sn-glycero-3-phosphoglycerol (n-C18:1) + octadecenoate (n-C18:1) + H+  (periplasm)
   Genes: YPO3834

193. Lysophospholipase L1 (2-acylglycerophosphoglycerol; n-C18:1) (periplasm) (LPLIPAL1G181pp)
   1-Acyl-sn-glycero-3-phosphoglycerol (n-C18:1) + H2O -> octadecenoate (n-C18:1) + H+ + Glycerophosphoglycerol  (periplasm)
   Genes: YPO3080

194. Phospholipase A1 (phosphatidylglycerol; n-C18:1) (periplasm) (PLIPA1G181pp)
   Phosphatidylglycerol (dioctadec-11-enoyl; n-C18:1) + H2O -> 2-Acyl-sn-glycero-3-phosphoglycerol (n-C18:1) + octadecenoate (n-C18:1) + H+  (periplasm)
   Genes: YPO3834

195. phosphatidylglycerol phosphate phosphatase (periplasm; n-C14:0) (PGPP140pp)
   Phosphatidylglycerophosphate (ditetradecanoyl; n-C14:0) + H2O -> Phosphate + Phosphatidylglycerol (ditetradecanoyl; n-C14:0)  (periplasm)
   Genes: YPO2223 or YPO3179

196. Phospholipase A1 (phosphatidylglycerol; n-C14:0) (periplasm) (PLIPA1G140pp)
   Phosphatidylglycerol (ditetradecanoyl; n-C14:0) + H2O -> 2-Acyl-sn-glycero-3-phosphoglycerol (n-C14:0) + tetradecanoate (n-C14:0) + H+  (periplasm)
   Genes: YPO3834

197. Phospholipase A2 (phosphatidylglycerol; n-C14:0) (periplasm) (PLIPA2G140pp)
   Phosphatidylglycerol (ditetradecanoyl; n-C14:0) + H2O -> 1-Acyl-sn-glycero-3-phosphoglycerol (n-C14:0) + H+ + tetradecanoate (n-C14:0)  (periplasm)
   Genes: YPO3834

198. Lysophospholipase L1 (2-acylglycerophosphoglycerol; n-C14:0) (periplasm) (LPLIPAL1G140pp)
   1-Acyl-sn-glycero-3-phosphoglycerol (n-C14:0) + H2O -> H+ + tetradecanoate (n-C14:0) + Glycerophosphoglycerol  (periplasm)
   Genes: YPO3080

199. Phospholipase A2 (phosphatidate; n-C16:1) (periplasm) (PLIPA2A161pp)
   H2O + 1;2-dihexadec-9-enoyl-sn-glycerol 3-phosphate -> Hexadecenoate (n-C16:1) + H+ + 1-hexadec-9-enoyl-sn-glycerol 3-phosphate  (periplasm)
   Genes: YPO3834

200. Lysophospholipase L1 (2-acylglycerophosphotidate; n-C16:1) (periplasm) (LPLIPAL1A161pp)
   H2O + 1-hexadec-9-enoyl-sn-glycerol 3-phosphate -> Hexadecenoate (n-C16:1) + H+ + Glycerol 3-phosphate  (periplasm)
   Genes: YPO3080

201. Phosphatidate phosphatase (periplasmic; n-C14:0) (PAPA140pp)
   1;2-ditetradecanoyl-sn-glycerol 3-phosphate + H2O -> 1;2-Diacyl-sn-glycerol (ditetradecanoyl; n-C14:0) + Phosphate  (periplasm)
   Genes: YPO2223

202. Phospholipase A1 (phosphatidylethanolamine; n-C16:0) (periplasm) (PLIPA1E160pp), EC 3.1.1.32
   phosphatidylethanolamine (dihexadecanoyl; n-C16:0) + H2O -> 2-Acyl-sn-glycero-3-phosphoethanolamine (n-C16:0) + H+ + Hexadecanoate (n-C16:0)  (periplasm)
   Genes: YPO3834

203. Phosphatidate phosphatase (periplasmic; n-C18:0) (PAPA180pp)
   H2O + 1;2-dioctadecanoyl-sn-glycerol 3-phosphate -> 1;2-Diacyl-sn-glycerol (dioctadecanoyl; n-C18:0) + Phosphate  (periplasm)
   Genes: YPO2223

204. Phospholipase A2 (phosphatidylethanolamine; n-C18:1) (periplasm) (PLIPA2E181pp)
   phosphatidylethanolamine (dioctadec-11-enoyl; n-C18:1) + H2O -> 1-Acyl-sn-glycero-3-phosphoethanolamine (n-C18:1) + octadecenoate (n-C18:1) + H+  (periplasm)
   Genes: YPO3834

205. Lysophospholipase L1 (2-acylglycerophosphoethanolamine; n-C18:1) (periplasm) (LPLIPAL1E181pp)
   1-Acyl-sn-glycero-3-phosphoethanolamine (n-C18:1) + H2O -> sn-Glycero-3-phosphoethanolamine + octadecenoate (n-C18:1) + H+  (periplasm)
   Genes: YPO3080